One subsystem of Lactobacillus paracasei subsp. paracasei DSM 5622 (Tjmoutinho/Lactobacillus), a genome-scale metabolic model of Lacticaseibacillus paracasei subsp. paracasei ATCC 25302 = DSM 5622 = JCM 8130: 4 reactions and 3 genes.
The model file names no subsystems; reactions are grouped by the subsystem or pathway that their identifiers have in BiGG, VMH, KEGG or MetaCyc, so a group may be only a fragment of its pathway.

- Palmitoyl-CoA + Retinol <=> CoA + Retinol palmitate in the cytosol. Palmitoyl-CoA:retinol O-acyltransferase (EC 2.3.1.76), encoded by 1423829_._3_._peg_._1195.
- Retinol + Acyl-CoA <=> CoA + H+ + Retinyl ester in the cytosol. Acyl-CoA:retinol O-acyltransferase (EC 2.3.1.76), encoded by 1423829_._3_._peg_._1195.
- NAD + Retinol <=> NADH + H+ + Retinal in the cytosol. Retinol:NAD+ oxidoreductase (EC 1.1.1.1, 1.1.1.105), encoded by 1423829_._3_._peg_._1767 or 1423829_._3_._peg_._2634.
- Palmitoyl-CoA + 11-cis-Retinol <=> CoA + 11-cis-Retinyl palmitate in the cytosol. Palmitoyl-CoA:retinol O-acyltransferase (EC 2.3.1.76), encoded by 1423829_._3_._peg_._1195.

Subsystem: Retinol metabolism